Cardiolipin Biosynthesis CL(10:0/10:0/16:1(11Z)/24:0) (PW003561)

Organism: Saccharomyces cerevisiae S288C
Source: YMDB

Reactions of these enzymes among the pathway's metabolites:
1. PA(10:0/10:0) + Hydrogen Ion + Cytidine triphosphate => Pyrophosphate + CDP-DG(10:0/10:0); enzyme: Phosphatidate cytidylyltransferase (CDS1), Phosphatidate cytidylyltransferase, mitochondrial (TAM41)
2. CDP-DG(10:0/10:0) + Glycerol 3-phosphate => PGP(10:0/10:0) + hydron + Cytidine monophosphate; enzyme: CDP-diacylglycerol--glycerol-3-phosphate 3-phosphatidyltransferase (PGS1)
3. PGP(10:0/10:0) + water => phosphate + PG(10:0/10:0); enzyme: Phosphatidylglycerophosphatase GEP4, mitochondrial (GEP4)
4. PG(10:0/10:0) + CDP-DG(16:1(11Z)/24:0) => Cytidine monophosphate + Hydrogen Ion + CL(10:0/10:0/16:1(11Z)/24:0); enzyme: Cardiolipin synthase (CRD1)
5. CL(10:0/10:0/16:1(11Z)/24:0) => 1-MLCL(0:0/16:0/16:0/16:0); enzyme: Cld1p (N1P9W4)
6. 2-MLCL(16:0/16:0/16:0/0:0) => CL(10:0/10:0/16:1(11Z)/24:0); enzyme: Taz1p (N1NWI7)

Proteins:
Probable 1-acyl-sn-glycerol-3-phosphate acyltransferase (SLC1, YDL052C, P33333); Glycerol-3-phosphate O-acyltransferase 1 (GPT1, YBL011W, P32784); Glycerol-3-phosphate O-acyltransferase 2 (GPT2, YKR067W, P36148); Lysophospholipid acyltransferase (ALE1, YOR175C, Q08548); CDP-diacylglycerol--glycerol-3-phosphate 3-phosphatidyltransferase (PGS1, YCL004W, P25578); Phosphatidate cytidylyltransferase (CDS1, YBR029C, P38221); Cardiolipin synthase (CRD1, YDL142C, Q07560); Lipase 5 (TGL5, YOR081C, Q12043); Lipase 4 (TGL4, YKR089C, P36165); Phosphatidylglycerophosphatase GEP4, mitochondrial (GEP4, YHR100C, P38812); Taz1p (N1NWI7); Cld1p (N1P9W4); Mitochondrial distribution and morphology protein 35 (MDM35, YKL053C-A, O60200); Mitochondrial distribution and morphology protein 10 (MDM10, YAL010C, P18409); Maintenance of mitochondrial morphology protein 1 (MMM1, YLL006W, P41800); Mitochondrial distribution and morphology protein 34 (MDM34, YGL219C, P53083); Phosphatidate cytidylyltransferase, mitochondrial (TAM41, YGR046W, P53230); Protein UPS1, mitochondrial (UPS1, YLR193C, Q05776); Lysophosphatidic acid:oleoyl-CoA acyltransferase 1 (LOA1, YPR139C, Q06508); Mitochondrial distribution and morphology protein 12 (MDM12, YOL009C, Q92328)

Metabolites:
Coenzyme A; Glycerol 3-phosphate; Pyrophosphate; LPA(16:0/0:0); Cytidine triphosphate; Palmityl-CoA; Dihydroxyacetone phosphate; Cytidine monophosphate; NADPH; NADP; hexadec-2-enoyl-CoA; palmitoyl-CoA; hydron; water; phosphate; PA(16:0/16:1(9Z)); CL(10:0/10:0/16:1(11Z)/24:0); 1-MLCL(0:0/16:0/16:0/16:0); 2-MLCL(16:0/16:0/16:0/0:0); CDP-DG(10:0/10:0); CDP-DG(16:1(11Z)/24:0); PA(10:0/10:0); Glycerone phosphate; PG(10:0/10:0); PGP(10:0/10:0)